# Phosphatidylethanolamine Biosynthesis PE(14:0/20:2(11Z,14Z)) (SMP0015070, PW015942)

Organism: Homo sapiens
Category: Metabolite Pathway / Metabolic

## Steps
1. Ethanolamine + Adenosine triphosphate => Adenosine diphosphate + Hydrogen Ion + O-Phosphoethanolamine; catalysed by Choline kinase alpha (CHKA); EC 2.7.1.82
2. Cytidine triphosphate + O-Phosphoethanolamine => CDP-Ethanolamine + Pyrophosphate; catalysed by Ethanolamine-phosphate cytidylyltransferase (PCYT2); EC 2.7.7.14
3. CDP-Ethanolamine + DG(14:0/20:2(11Z,14Z)/0:0) => Cytidine monophosphate + PE(14:0/20:2(11Z,14Z)); catalysed by Choline/ethanolaminephosphotransferase 1 (CEPT1)
4. L-Serine + PC(14:0/20:2(11Z,14Z)) => PS(14:0/20:2(11Z,14Z)) + Choline; catalysed by Phosphatidylserine synthase 1 (PTDSS1); EC 2.7.8.-
5. PS(14:0/20:2(11Z,14Z)) => PE(14:0/20:2(11Z,14Z)) + Carbon dioxide; catalysed by Phosphatidylserine decarboxylase proenzyme (PISD)

## Linked pathways
Phosphatidylcholine Biosynthesis via PC(14:0/20:2(11Z,14Z))

## Proteins
Phosphatidylserine synthase 1 (PTDSS1, P48651); Phosphatidylserine decarboxylase proenzyme (PISD, Q9UG56); Ethanolamine-phosphate cytidylyltransferase (PCYT2, Q99447); Choline/ethanolaminephosphotransferase 1 (CEPT1, Q9Y6K0); Choline kinase alpha (CHKA, P35790)

## Metabolites
Adenosine diphosphate; Adenosine triphosphate; CDP-Ethanolamine; Carbon dioxide; Choline; Cytidine monophosphate; Cytidine triphosphate; DG(14:0/20:2(11Z,14Z)/0:0); Ethanolamine; Hydrogen Ion; L-Serine; O-Phosphoethanolamine; PC(14:0/20:2(11Z,14Z)); PE(14:0/20:2(11Z,14Z)); PS(14:0/20:2(11Z,14Z)); Pyrophosphate

## Description
Phosphatidylethanolamines (PE) are a class of phospholipids that incorporate a phosphoric acid headgroup into a diacylglycerol backbone. They are the second most abundant phospholipid in eukaryotic cell membranes, and contrary to phosphatidylcholine, it is concentrated with phosphatidylserine in the cell membrane's inner leaflet. In Homo sapiens, there exist two phosphatidylethanolamine biosynthesis pathways. In the visualization, all enzymes that are dark green in colour are membrane-localized. The first pathway synthesizes phosphatidylethanolamine from ethanolamine via the Kennedy pathway. First, the cytosol-localized enzyme choline/ethanolamine kinase catalyzes the conversion of choline into phosphocholine. Second, choline-phosphate cytidylyltransferase, localized to the endoplasmic reticulum membrane, catalyzes the conversion of phosphocholine to CDP-choline. Last, choline/ethanolaminephosphotransferase catalyzes phosphatidylcholine biosynthesis from CDP-choline. It requires either magnesium or manganese ions as cofactors. Phosphatidylethanolamine is also synthesized from phosphatidylserine at the mitochondrial inner membrane by phosphatidylserine decarboxylase. Phosphatidylserine, itself, is synthesized using a base-exchange reaction with phosphatidylcholine. This reaction is catalyzed by phosphatidylserine synthase which is located in the endoplasmic reticulum membrane.

## References
PMID 22791820, PMID 10893425, PMID 19915674, PMID 1618328, PMID 16554811, PMID 15489334, PMID 9083101, PMID 14702039